One subsystem of gapfilled_cpd00042_c0 (C-CoMP-STC/GEM-mit1002), a genome-scale metabolic model of an organism or community that the file does not name: 3 reactions and 4 genes.
The model file names no subsystems; reactions are grouped by the subsystem or pathway that their identifiers have in BiGG, VMH, KEGG or MetaCyc, so a group may be only a fragment of its pathway.

1. (R)-3-Hydroxybutanoate:NAD+ oxidoreductase, EC 1.1.1.30
   NAD + (R)-3-Hydroxybutanoate <-> NADH + H+ + Acetoacetate  (cytosol)
   Genes: 1395

2. succinyl-CoA:acetoacetate CoA-transferase, EC 2.8.3.5
   Succinyl-CoA + Acetoacetate <-> Succinate + Acetoacetyl-CoA  (cytosol)
   Genes: 1922 or 1921

3. (S)-3-hydroxy-3-methylglutaryl-CoA acetoacetate-lyase (acetyl-CoA-forming), EC 4.1.3.4
   HMG-CoA <-> Acetyl-CoA + Acetoacetate  (cytosol)
   Genes: 1601

Genes: 1922, 1921, 1395, 1601

Subsystem: Synthesis and degradation of ketone bodies